diacylglycerol synthesis, chloroplast in an organism or community that the file does not name
Subsystem of Model Exported from COBRA Toolbox (emilpaulitz/PCM), a genome-scale metabolic model of an organism or community that the file does not name. It holds 5 reactions and 1 gene.

- H2O, water [chloroplast] + [GP1001] PA(16:0/16:0) [chloroplastMembrane] + 0.0206662 prot_G01456 [chloroplast] => Orthophosphate [chloroplast] + [GL0201] DG(16:0/16:0) [chloroplastMembrane]. phosphatic acid phosphatase (EC 3.1.3.4), encoded by ATTul_0_5G64700.
- H2O, water [chloroplast] + [GP1001] PA(18:1(9Z)/16:0), prokaryotic [chloroplastMembrane] + 0.0206662 prot_G01456 [chloroplast] => Orthophosphate [chloroplast] + [GL0201] DG(18:1(9Z)/16:0), prokaryotic [chloroplastMembrane]. phosphatic acid phosphatase (EC 3.1.3.4), encoded by ATTul_0_5G64700.
- H2O, water [chloroplast] + [GP1001] PA(16:0/18:2(9Z,12Z)), eukaryotic [chloroplastMembrane] + 0.0206662 prot_G01456 [chloroplast] => Orthophosphate [chloroplast] + [GL0201] DG(16:0/18:2(9Z,12Z)), eukaryotic [chloroplastMembrane]. phosphatic acid phosphatase (EC 3.1.3.4), encoded by ATTul_0_5G64700.
- H2O, water [chloroplast] + [GP1001] PA(18:2(9Z,12Z)/18:2(9Z,12Z)) [chloroplastMembrane] + 0.0206662 prot_G01456 [chloroplast] => Orthophosphate [chloroplast] + [GL0201] DG(18:2(9Z,12Z)/18:2(9Z,12Z)) [chloroplastMembrane]. phosphatic acid phosphatase (EC 3.1.3.4), encoded by ATTul_0_5G64700.
- H2O, water [chloroplast] + [GP1001] PA(18:1(9Z)_18:2(9Z,12Z)) [chloroplastMembrane] + 0.0206662 prot_G01456 [chloroplast] => Orthophosphate [chloroplast] + [GL0201] DG(18:1(9Z)_18:2(9Z,12Z)) [chloroplastMembrane]. phosphatic acid phosphatase (EC 3.1.3.4), encoded by ATTul_0_5G64700.